One subsystem of 53346.53 (emmamglass/PATHGENN), a genome-scale metabolic model of Enterococcus mundtii: 3 reactions and 7 genes.
The model file names no subsystems; reactions are grouped by the subsystem or pathway that their identifiers have in BiGG, VMH, KEGG or MetaCyc, so a group may be only a fragment of its pathway.
Identifiers like reh:H16_B1699 are KEGG genes, often of other species, which seem to stand in for this genome's matching genes.

reaction | equation | compartment | EC | gene rule | PMID
3,4-Dihydroxyphenylglycolaldehyde Reductase | 3,4-Dihydroxymandelaldehyde + NADH + H+ <-> 3,4-Dihydroxyphenylethyleneglycol + NAD | cytosol | 1.1.1.1 | reh:H16_B1699 or emu:EMQU_0224 or emu:EMQU_0525 or npu:Npun_F2137 or emu:EMQU_0315 or lol:LACOL_1047 | -
L Tyrosine Carboxy Lyase Tyramine Forming | H+ + L-Tyrosine -> Tyramine + CO2 | cytosol | 4.1.1.25, 4.1.1.28 | glj:GKIL_0849 | -
4-Hydroxyphenylpyruvate:oxygen oxidoreductase (decarboxylating) | 2 p-hydroxyphenylpyruvate + O2 -> 2 4-Hydroxyphenylacetate + 2 CO2 | cytosol | 1.2.3.13 | - | -

Subsystem: Tyrosine metabolism